B_fragilis_enterotoxigenic (behzadk/ParaGEM): Membrane Lipid Metabolism
Organism: an organism or community that the file does not name
17 reactions and 5 genes.
The model file names no subsystems; reactions are grouped by the subsystem or pathway that their identifiers have in BiGG, VMH, KEGG or MetaCyc, so a group may be only a fragment of its pathway.

- 3-Oxododecanoyl-CoA + CoA -> Acetyl-CoA + Decanoyl-CoA (n-C10:0CoA) in the cytosol. Acetyl-CoA C-acyltransferase (decanoyl-CoA) (r) (EC 2.3.1.9), no gene assigned.
- Acetyl-CoA + ATP + Bicarbonate -> ADP + H+ + Malonyl-CoA + Phosphate in the cytosol. Acetyl-CoA carboxylase (EC 6.4.1.2), no gene assigned.
- Acyl carrier protein + Malonyl-CoA <-> CoA + Malonyl-[acyl-carrier protein] in the cytosol. Malonyl-CoA-ACP transacylase (EC 2.3.1.86), encoded by ATCC43860_03410.
- Acetyl-ACP + H+ + Malonyl-[acyl-carrier protein] -> Acyl carrier protein + Acetoacetyl-ACP + CO2 in the cytosol. Beta-ketoacyl-ACP synthase (EC 2.3.1.86), encoded by ATCC43860_01525 or ATCC43860_01638 or ATCC43860_02897.
- Acyl carrier protein + Acetyl-CoA <-> Acetyl-ACP + CoA in the cytosol. Acetyl-CoA ACP transacylase (EC 2.3.1.86), encoded by ATCC43860_01525 or ATCC43860_01638 or ATCC43860_02897.
- Acetyl-CoA + H+ + Malonyl-[acyl-carrier protein] -> Acetoacetyl-ACP + CO2 + CoA in the cytosol. Beta-ketoacyl-ACP synthase (2) (EC 2.3.1.180), encoded by ATCC43860_01525 or ATCC43860_01638 or ATCC43860_02897.
- H+ + Malonyl-[acyl-carrier protein] -> Acetyl-ACP + CO2 in the cytosol. Malonyl-ACP decarboxylase (EC 4.1.1.87), encoded by ATCC43860_01525 or ATCC43860_01638 or ATCC43860_02897.
- Decanoyl-CoA (n-C10:0CoA) + FAD <-> Trans-Dec-2-enoyl-CoA + FADH2 in the cytosol. Acyl-CoA dehydrogenase (decanoyl-CoA) (EC 1.3.99.3), encoded by ATCC43860_03822.
- Butanoyl-CoA + FAD <-> Crotonoyl-CoA + FADH2 in the cytosol. Acyl-CoA dehydrogenase (butanoyl-CoA) (EC 1.3.99.3), encoded by ATCC43860_03822.
- FAD + Hexanoyl-CoA (n-C6:0CoA) <-> FADH2 + Trans-Hex-2-enoyl-CoA in the cytosol. Acyl-CoA dehydrogenase (hexanoyl-CoA) (EC 1.3.99.3), encoded by ATCC43860_03822.
- Dodecanoyl-CoA (n-C12:0CoA) + FAD -> Trans-Dodec-2-enoyl-CoA + FADH2 in the cytosol. Acyl-CoA dehydrogenase (dodecanoyl-CoA) (EC 1.3.99.3), encoded by ATCC43860_03822.
- (S)-3-Hydroxydodecanoyl-CoA <-> Trans-Dodec-2-enoyl-CoA + H2O in the cytosol. 3-hydroxyacyl-CoA dehydratase (3-hydroxydodecanoyl-CoA) (EC 4.2.1.74), no gene assigned.
- FAD + Tetradecanoyl-CoA (n-C14:0CoA) <-> FADH2 + Trans-Tetradec-2-enoyl-CoA in the cytosol. Acyl-CoA dehydrogenase (tetradecanoyl-CoA) (EC 1.3.99.3), encoded by ATCC43860_03822.
- FAD + Palmitoyl-CoA (n-C16:0CoA) <-> FADH2 + Trans-Hexadec-2-enoyl-CoA in the cytosol. Acyl-CoA dehydrogenase (hexadecanoyl-CoA) (EC 1.3.99.3), encoded by ATCC43860_03822.
- Hexadecenoyl-CoA (n-C16:1CoA) <-> Trans-Hexadec-2-enoyl-CoA in the cytosol. 3-cis-2-trans-enoyl-CoA isomerase (EC 5.3.3.8), no gene assigned.
- FAD + Stearoyl-CoA (n-C18:0CoA) <-> FADH2 + Trans-Octadec-2-enoyl-CoA in the cytosol. Acyl-CoA dehydrogenase (octadecanoyl-CoA), encoded by ATCC43860_03822.
- 3-Oxododecanoyl-CoA + H+ + NADH <-> (S)-3-Hydroxydodecanoyl-CoA + NAD+ in the cytosol. 3-hydroxyacyl-CoA dehydrogenase (3-oxododecanoyl-CoA) (EC 1.1.1.35), no gene assigned.

Genes: ATCC43860_03822, ATCC43860_01525, ATCC43860_01638, ATCC43860_02897, ATCC43860_03410